Mada85 (Talon-Jost/SynCom): 4-sulfocatechol degradation
Organism: an organism or community that the file does not name
3 reactions and 6 genes.

reaction | equation | compartment | EC | gene rule | PMID
rxn02141_c0: 3-oxoadipate:NAD+ oxidoreductase | H+ + NADH + Maleylacetate => NAD + 3-Oxoadipate | cytosol | 1.3.1.32 | gnl_DSMZ_unitig_0_quiver_consensus_1029175_1030635 or gnl_DSMZ_unitig_0_quiver_consensus_1041506_1042924 or gnl_DSMZ_unitig_0_quiver_consensus_1611197_1609722 or gnl_DSMZ_unitig_0_quiver_consensus_2522823_2521333 or gnl_DSMZ_unitig_0_quiver_consensus_2972428_2973930 or gnl_DSMZ_unitig_0_quiver_consensus_3159363_3157924 | -
rxn02142_c0: 3-oxoadipate:NADP+ oxidoreductase | H+ + NADPH + Maleylacetate => NADP + 3-Oxoadipate | cytosol | 1.3.1.32 | gnl_DSMZ_unitig_0_quiver_consensus_1029175_1030635 or gnl_DSMZ_unitig_0_quiver_consensus_1041506_1042924 or gnl_DSMZ_unitig_0_quiver_consensus_1611197_1609722 or gnl_DSMZ_unitig_0_quiver_consensus_2522823_2521333 or gnl_DSMZ_unitig_0_quiver_consensus_2972428_2973930 or gnl_DSMZ_unitig_0_quiver_consensus_3159363_3157924 | -
rxn16086_c0: maleylacetate reductase | H+ + NADH + 5-Methylmaleylacetate => NAD + 2-Methyl-3-oxoadipate | cytosol | 1.3.1.32 | gnl_DSMZ_unitig_0_quiver_consensus_1029175_1030635 or gnl_DSMZ_unitig_0_quiver_consensus_1041506_1042924 or gnl_DSMZ_unitig_0_quiver_consensus_1611197_1609722 or gnl_DSMZ_unitig_0_quiver_consensus_2522823_2521333 or gnl_DSMZ_unitig_0_quiver_consensus_2972428_2973930 or gnl_DSMZ_unitig_0_quiver_consensus_3159363_3157924 | -